Biosynthesis of unsaturated fatty acids - Xanthomonas campestris pv. raphani
KEGG pathway xcp01040
Organism: Xanthomonas campestris pv. raphani (Prokaryotes > Bacteria > other Gammaproteobacteria > Xanthomonas)
The steps and any description are KEGG's general ones. This genome's genes are matched to them by orthology.
Class: Metabolism > Lipid metabolism

## Reactions
Palmitoyl-CoA => Hexadecanoic acid. Palmitoyl-CoA + H2O <=> CoA + Hexadecanoic acid (R01274, EC 3.1.2.2, 3.1.2.20, 3.1.2.-). Catalysed by acyl-CoA thioesterase I: XCR_0958; acyl-CoA thioesterase II: tesB (XCR_1372).
Stearoyl-CoA => Oleoyl-CoA. Stearoyl-CoA + 2 Ferrocytochrome b5 + Oxygen + 2 H+ <=> Oleoyl-CoA + 2 Ferricytochrome b5 + 2 H2O (R02222, EC 1.14.19.1). Catalysed by stearoyl-CoA desaturase (Delta-9 desaturase): XCR_4371, XCR_1596.
Links Stearoyl-CoA and Oleoyl-CoA. Stearoyl-CoA + NADPH + H+ + Oxygen <=> Oleoyl-CoA + NADP+ + 2 H2O (R12048, EC 1.14.19.-). Catalysed by NADPH-dependent stearoyl-CoA 9-desaturase: XCR_0405; stearoyl-CoA 9-desaturase NADPH oxidoreductase: XCR_0404.
Palmitoyl-CoA => Palmitoleoyl-CoA. Palmitoyl-CoA + 2 Ferrocytochrome b5 + Oxygen + 2 H+ <=> Palmitoleoyl-CoA + 2 Ferricytochrome b5 + 2 H2O (R12173, EC 1.14.19.1). Catalysed by stearoyl-CoA desaturase (Delta-9 desaturase): XCR_4371, XCR_1596.
